Lactobacillus reuteri strain 117r (Tjmoutinho/Lactobacillus): Pentose and glucuronate interconversions
Organism: Limosilactobacillus reuteri
10 reactions and 14 genes.
The model file names no subsystems; reactions are grouped by the subsystem or pathway that their identifiers have in BiGG, VMH, KEGG or MetaCyc, so a group may be only a fragment of its pathway.

reaction | equation | compartment | EC | gene rule | PMID
ATP:D-ribulose 5-phosphotransferase | ATP + D-Ribulose <-> ADP + H+ + D-Ribulose5-phosphate | cytosol | 2.7.1.16, 2.7.1.47 | 1598_._324_._peg_._745 or 1598_._324_._peg_._611 | -
D-xylose aldose-ketose-isomerase | Xylose <-> D-Lyxulose | cytosol | 5.3.1.5 | 1598_._324_._peg_._691 or 1598_._324_._peg_._681 | -
ATP:D-xylulose 5-phosphotransferase | ATP + D-Lyxulose <-> ADP + H+ + D-Xylulose5-phosphate | cytosol | 2.7.1.17 | 1598_._324_._peg_._692 | -
L-ribulose-5-phosphate 4-epimerase | L-ribulose-5-phosphate <-> D-Xylulose5-phosphate | cytosol | 5.1.3.4 | 1598_._324_._peg_._746 | -
UTP:alpha-D-glucose-1-phosphate uridylyltransferase | UTP + Glucose-1-phosphate <-> PPi + UDP-glucose | cytosol | 2.7.7.9 | 1598_._324_._peg_._624 | -
L-Arabitol:NADP+ 1-oxidoreductase | NADP + L-Lyxitol <-> NADPH + H+ + L-Arabinose | cytosol | 1.1.1.21 | 1598_._324_._peg_._1792 or 1598_._324_._peg_._2129 or 1598_._324_._peg_._749 or 1598_._324_._peg_._994 | -
L-Arabinose aldose-ketose-isomerase | L-Arabinose <-> L-Ribulose | cytosol | 5.3.1.4 | 1598_._324_._peg_._747 | -
ATP:L-ribulose 5-phosphotransferase | ATP + L-Ribulose <-> ADP + H+ + L-ribulose-5-phosphate | cytosol | 2.7.1.16 | 1598_._324_._peg_._745 | -
L-ribulose-5-phosphate 3-epimerase | L-ribulose-5-phosphate <-> L-Xylulose 5-phosphate | cytosol | 5.-.-.-, 5.1.3.1, 5.1.3.22 | 1598_._324_._peg_._2211 | -
L-xylulose 1-phosphate glycolaldehyde-lyase (glycerone-phosphate-forming) | L-Xylulose 1-phosphate <-> Glycerone-phosphate + Glycolaldehyde | cytosol | 4.1.2.19 | 1598_._324_._peg_._981 | -